EMBL GEMs Clostridium polysaccharolyticum DSM 1801: Transport, extracellular
Organism: Clostridium polysaccharolyticum DSM 1801
27 reactions and 8 genes.
The model file names no subsystems; reactions are grouped by the subsystem or pathway that their identifiers have in BiGG, VMH, KEGG or MetaCyc, so a group may be only a fragment of its pathway.

1. Acetoacetate transport via proton symport
   Acetoacetate [extracellular space] + H+ [extracellular space] ⇌ Acetoacetate [cytosol] + H+ [cytosol]

2. Acetaldehyde reversible transport
   Acetaldehyde [extracellular space] ⇌ Acetaldehyde [cytosol]
   Genes: none (spontaneous)

3. L alanine reversible transport via proton symport
   L-Alanine [extracellular space] + H+ [extracellular space] ⇌ L-Alanine [cytosol] + H+ [cytosol]
   Genes: WP_092477865.1

4. Alanine-Sodium symporter
   L-Alanine [extracellular space] + Sodium [extracellular space] → L-Alanine [cytosol] + Sodium [cytosol]
   Genes: WP_092477865.1

5. D arabinose reversible transport
   D Arabinose [extracellular space] ⇌ D Arabinose [cytosol]

6. Benzoate transport (diffusion)
   Benzoate [extracellular space] ⇌ Benzoate [cytosol]
   Genes: none (spontaneous)

7. Lysine/Cadaverine antiporter
   1,5-Diaminopentane [cytosol] + H+ [extracellular space] + L-Lysine [extracellular space] → H+ [cytosol] + L-Lysine [cytosol] + 1,5-Diaminopentane [extracellular space]

8. CO2 transporter via diffusion
   CO2 [extracellular space] ⇌ CO2 [cytosol]
   Genes: none (spontaneous)

9. CO transporter via diffusion
   Carbon monoxide [cytosol] ⇌ Carbon monoxide [extracellular space]

10. D lactate transport via proton symport
   H+ [extracellular space] + D-Lactate [extracellular space] ⇌ H+ [cytosol] + D-Lactate [cytosol]

11. Deoxyribose transport via ABC system
   ATP [cytosol] + H2O [cytosol] + Deoxyribose [extracellular space] → ADP [cytosol] + H+ [cytosol] + Phosphate [cytosol] + Deoxyribose [cytosol]

12. Glyceraldehyde facilitated diffusion
   D-Glyceraldehyde [extracellular space] ⇌ D-Glyceraldehyde [cytosol]

13. Glycolate transport via proton symport, reversible
   Glycolate [extracellular space] + H+ [extracellular space] ⇌ Glycolate [cytosol] + H+ [cytosol]

14. Glycine reversible transport via proton symport
   Glycine [extracellular space] + H+ [extracellular space] ⇌ Glycine [cytosol] + H+ [cytosol]
   Genes: WP_092477865.1

15. Guanine reversible transport via proton symport
   Guanine [extracellular space] + H+ [extracellular space] → Guanine [cytosol] + H+ [cytosol]
   Genes: WP_092476357.1

16. H2O transport via diffusion
   H2O [extracellular space] ⇌ H2O [cytosol]
   Genes: none (spontaneous)

17. H2St
   Hydrogen sulfide [extracellular space] ⇌ Hydrogen sulfide [cytosol]
   Genes: none (spontaneous)

18. Hypoxanthine reversible transport via proton symport
   H+ [extracellular space] + Hypoxanthine [extracellular space] → H+ [cytosol] + Hypoxanthine [cytosol]
   Genes: WP_092476357.1

19. Potassium reversible transport  via proton symport
   H+ [extracellular space] + Potassium [extracellular space] → H+ [cytosol] + Potassium [cytosol]
   Genes: WP_092475964.1 or WP_092477746.1

20. Methanol diffusion
   Methanol [extracellular space] ⇌ Methanol [cytosol]

21. Ammonia reversible transport
   Ammonium [extracellular space] ⇌ Ammonium [cytosol]
   Genes: WP_092476005.1 or WP_092479219.1 (can also be spontaneous)

22. NO transport (diffusion)
   Nitric oxide [extracellular space] ⇌ Nitric oxide [cytosol]

23. O2 transport  diffusion
   O2 [extracellular space] ⇌ O2 [cytosol]
   Genes: none (spontaneous)

24. L proline reversible transport via proton symport
   H+ [extracellular space] + L-Proline [extracellular space] ⇌ H+ [cytosol] + L-Proline [cytosol]
   Genes: WP_092477478.1

25. Na+/Proline-L symporter
   Sodium [extracellular space] + L-Proline [extracellular space] → Sodium [cytosol] + L-Proline [cytosol]
   Genes: WP_092477478.1

26. Spermidine transport out via proton antiport
   Spermidine [cytosol] + H+ [extracellular space] → H+ [cytosol] + Spermidine [extracellular space]

27. Uracil transport via facilated diffusion
   Uracil [extracellular space] ⇌ Uracil [cytosol]
   Genes: WP_092476010.1